Cell wall biosynthesis in Shigella flexneri SFJ17B
Subsystem of AGORA2 Shigella flexneri SFJ17B, a genome-scale metabolic model of Shigella flexneri SFJ17B, version 2.01. It holds 35 reactions and 23 genes.

1. Ethanolamine ammonia-lyase, EC 4.3.1.7
   Ethanolamine → Acetaldehyde + Ammonium  (cytosol)
   Genes: SFJ1713_RS14305 or SFJ1713_RS14300
   Rhea 15316; KEGG R00749; MetaNetX MNXR97968

2. glucosamine-1-phosphate N-acetyltransferase, EC 2.3.1.157
   Acetyl-CoA + D-Glucosamine 1-phosphate → N-Acetyl-D-glucosamine 1-phosphate + CoA + H+  (cytosol)
   Genes: 754092.3.4157_5_4.peg
   MetaNetX MNXR2417

3. glutamine synthetase (uaaAgld), EC 6.3.1.2
   ATP + Ammonium + Undecaprenyl-diphospho-N-acetylmuramoyl-(N-acetylglucosamine)-L-alanyl-D-glutamyl-L-lysyl-D-alanyl-D-alanine → ADP + H+ + phosphate + Undecaprenyl-diphospho-N-acetylmuramoyl-(N-acetylglucosamine)-L-alanyl-D-glutaminyl-L-lysyl-D-alanyl-D-alanine  (cytosol)
   Genes: SFJ1713_RS19895
   MetaNetX MNXR83019

4. Hexadecanoyl(palmitoyl)-glycerol-3-phosphate O-acyltransferase
   Glycerol 3-phosphate + fa6coa,Iso-C16:0 CoA Isohexadecanoyl-CoA ⇌ 1-hexadecanoyl-sn-glycerol 3-phosphate + CoA  (cytosol)
   Genes: SFJ1713_RS23535 or (SFJ1713_RS17680 and SFJ1713_RS06090)
   MetaNetX MNXR80496

5. phosphoglucosamine mutase, EC 5.4.2.10
   D-Glucosamine 1-phosphate ⇌ D-Glucosamine 6-phosphate  (cytosol)
   Genes: 754092.3.3644_3.peg
   MetaNetX MNXR4183

6. Stearoyl-glycerol-3-phosphate O-acyltransferase
   Glycerol 3-phosphate + Stearoyl-CoA (n-C18:0CoA) → 1-octadecanoyl-sn-glycerol 3-phosphate + CoA  (cytosol)
   Genes: SFJ1713_RS23535 or (SFJ1713_RS06090 and SFJ1713_RS17680)
   MetaNetX MNXR92341

7. Tetradecanoyl-CoA(myristoyl)-glycerol-3-phosphate O-acyltransferase
   Glycerol 3-phosphate + Tetradecanoyl-CoA (n-C14:0CoA) ⇌ 1-tetradecanoyl-sn-glycerol 3-phosphate + CoA  (cytosol)
   Genes: SFJ1713_RS23535 or (SFJ1713_RS17680 and SFJ1713_RS06090)
   MetaNetX MNXR28660

8. dTDP-4-amino-4,6-dideoxy-D-glucose transaminase, EC 2.6.1.59
   dTDP-4-dehydro-6-deoxy-alpha-D-glucose(2-) + L-glutamate → 2-Oxoglutarate + dTDP-4-amino-4,6-dideoxy-D-galactose  (cytosol)
   Genes: SFJ1713_RS20330
   MetaNetX MNXR76035

9. dTDP-4-amino-4,6-dideoxy-D-glucose acetyltransferase, EC 2.3.1.210
   Acetyl-CoA + dTDP-4-amino-4,6-dideoxy-D-galactose → CoA + dTDP-4-acetamido-4,6-dideoxy-D-galactose + H+  (cytosol)
   Genes: SFJ1713_RS20335
   MetaNetX MNXR94268

10. DTDP-4-Dehydrorhamnose 3, 5-Epimerase, EC 5.1.3.13
   dTDP-4-dehydro-6-deoxy-alpha-D-glucose(2-) → dTDP-4-dehydro-6-deoxy-L-mannose(2-)  (cytosol)
   Genes: SFJ1713_RS11970
   MetaNetX MNXR74752

11. myristoyl-lipoteichoic acid synthesis (n=24), linked, N-acetylglucosamine substituted, EC 2.7.8.-
   Myristoyllipoteichoic acid (n=24), linked, unsubstituted + 24 UDP-N-acetyl-alpha-D-glucosamine(2-) ⇌ 24 H+ + Myristoyllipoteichoic acid (n=24), linked, N-acetyl-D-glucosamine + 24 UDP  (cytosol)
   Genes: SFJ1713_RS20365
   MetaNetX MNXR67455

12. palmitoyl-lipoteichoic acid synthesis (n=24), linked, N-acetylglucosamine substituted, EC 2.7.8.-
   Palmitoyllipoteichoic acid (n=24), linked, unsubstituted + 24 UDP-N-acetyl-alpha-D-glucosamine(2-) ⇌ 24 H+ + Palmitoyllipoteichoic acid (n=24), linked, N-acetyl-D-glucosamine + 24 UDP  (cytosol)
   Genes: SFJ1713_RS20365
   MetaNetX MNXR67454

13. stearoyl-lipoteichoic acid synthesis (n=24), linked, N-acetylglucosamine substituted, EC 2.7.8.-
   Stearoyllipoteichoic acid (n=24), linked, unsubstituted + 24 UDP-N-acetyl-alpha-D-glucosamine(2-) ⇌ 24 H+ + Stearoyllipoteichoic acid (n=24), linked, N-acetyl-D-glucosamine + 24 UDP  (cytosol)
   Genes: SFJ1713_RS20365
   MetaNetX MNXR67456

14. anteisopentadecanoyl-lipoteichoic acid synthesis (n=24), linked, N-acetylglucosamine substituted, EC 2.7.8.-
   Anteisopentadecanoyllipoteichoic acid (n=24), linked, unsubstituted + 24 UDP-N-acetyl-alpha-D-glucosamine(2-) ⇌ Anteisopentadecanoyllipoteichoic acid (n=24), linked, N-acetyl-D-glucosamine + 24 H+ + 24 UDP  (cytosol)
   Genes: SFJ1713_RS20365
   MetaNetX MNXR67461

15. anteisoheptadecanoyl-lipoteichoic acid synthesis (n=24), linked, N-acetylglucosamine substituted, EC 2.7.8.-
   Anteisoheptadecanoyllipoteichoic acid (n=24), linked, unsubstituted + 24 UDP-N-acetyl-alpha-D-glucosamine(2-) ⇌ Anteisoheptadecanoyllipoteichoic acid (n=24), linked, N-acetyl-D-glucosamine + 24 H+ + 24 UDP  (cytosol)
   Genes: SFJ1713_RS20365
   MetaNetX MNXR67458

16. isotetradecanoyl-lipoteichoic acid synthesis (n=24), linked, N-acetylglucosamine substituted, EC 2.7.8.-
   Isotetradecanoyllipoteichoic acid (n=24), linked, unsubstituted + 24 UDP-N-acetyl-alpha-D-glucosamine(2-) ⇌ 24 H+ + Isotetradecanoyllipoteichoic acid (n=24), linked, N-acetyl-D-glucosamine + 24 UDP  (cytosol)
   Genes: SFJ1713_RS20365
   MetaNetX MNXR67459

17. isopentadecanoyl-lipoteichoic acid synthesis (n=24), linked, N-acetylglucosamine substituted, EC 2.7.8.-
   Isopentadecanoyllipoteichoic acid (n=24), linked, unsubstituted + 24 UDP-N-acetyl-alpha-D-glucosamine(2-) ⇌ 24 H+ + Isopentadecanoyllipoteichoic acid (n=24), linked, N-acetyl-D-glucosamine + 24 UDP  (cytosol)
   Genes: SFJ1713_RS20365
   MetaNetX MNXR67460

18. isohexadecanoyl-lipoteichoic acid synthesis (n=24), linked, N-acetylglucosamine substituted, EC 2.7.8.-
   Isohexadecanoyllipoteichoic acid (n=24), linked, unsubstituted + 24 UDP-N-acetyl-alpha-D-glucosamine(2-) ⇌ 24 H+ + Isohexadecanoyllipoteichoic acid (n=24), linked, N-acetyl-D-glucosamine + 24 UDP  (cytosol)
   Genes: SFJ1713_RS20365
   MetaNetX MNXR67462

19. isoheptadecanoyl-lipoteichoic acid synthesis (n=24), linked, N-acetylglucosamine substituted, EC 2.7.8.-
   Isoheptadecanoyllipoteichoic acid (n=24), linked, unsubstituted + 24 UDP-N-acetyl-alpha-D-glucosamine(2-) ⇌ 24 H+ + Isoheptadecanoyllipoteichoic acid (n=24), linked, N-acetyl-D-glucosamine + 24 UDP  (cytosol)
   Genes: SFJ1713_RS20365
   MetaNetX MNXR67457

20. UDP-N-acetylenolpyruvoylglucosamine reductase, EC 1.1.1.158
   H+ + NADPH + UDP-N-acetyl-3-O-(1-carboxyvinyl)-D-glucosamine → NADP+ + UDP-N-acetylmuramate  (cytosol)
   Genes: SFJ1713_RS19040
   MetaNetX MNXR55988

21. UDP-N-acetylmuramoyl-L-alanine synthetase, EC 6.3.2.8
   L-alanine + ATP + UDP-N-acetylmuramate → ADP + H+ + phosphate + UDP-N-acetylmuramoyl-L-alanine  (cytosol)
   Genes: SFJ1713_RS00295
   MetaNetX MNXR55986

22. UDP-N-acetylmuramoyl-L-alanyl-D-glutamate synthetase, EC 6.3.2.9
   ATP + D-Glutamate + UDP-N-acetylmuramoyl-L-alanine → ADP + H+ + phosphate + UDP-N-acetylmuramoyl-L-alanyl-D-glutamate  (cytosol)
   Genes: SFJ1713_RS00310
   MetaNetX MNXR5205

23. UDP-N-acetylmuramoyl-L-alanyl-D-glutamyl-meso-2,6-diaminopimelate synthetase, EC 6.3.2.13
   meso-2,6-Diaminoheptanedioate + ATP + UDP-N-acetylmuramoyl-L-alanyl-D-glutamate → ADP + H+ + phosphate + UDP-N-acetylmuramoyl-L-alanyl-D-gamma-glutamyl-meso-2,6-diaminopimelate  (cytosol)
   Genes: SFJ1713_RS00325
   MetaNetX MNXR5186

24. UDP-N-acetylmuramoyl-L-alanyl-D-glutamyl-meso-2,6-diaminopimeloyl-D-alanyl-D-alanine synthetase, EC 6.3.2.15
   D-Alanyl-D-alanine + ATP + UDP-N-acetylmuramoyl-L-alanyl-D-gamma-glutamyl-meso-2,6-diaminopimelate → ADP + H+ + phosphate + UDP-N-acetylmuramoyl-L-alanyl-D-glutamyl-meso-2,6-diaminopimeloyl-D-alanyl-D-alanine  (cytosol)
   MetaNetX MNXR5251

25. phospho-N-acetylmuramoyl-pentapeptide-transferase (meso-2,6-diaminopimelate), EC 2.7.8.13
   Undecaprenyl phosphate + UDP-N-acetylmuramoyl-L-alanyl-D-glutamyl-meso-2,6-diaminopimeloyl-D-alanyl-D-alanine → Undecaprenyl-diphospho-N-acetylmuramoyl-L-alanyl-D-glutamyl-meso-2,6-diaminopimeloyl-D-alanyl-D-alanine + UMP  (cytosol)
   Genes: SFJ1713_RS00315
   MetaNetX MNXR4101

26. UDP-N-acetylglucosamine-N-acetylmuramyl-(pentapeptide)pyrophosphoryl-undecaprenol N-acetylglucosamine transferase, EC 2.4.1.227
   UDP-N-acetyl-alpha-D-glucosamine(2-) + Undecaprenyl-diphospho-N-acetylmuramoyl-L-alanyl-D-glutamyl-meso-2,6-diaminopimeloyl-D-alanyl-D-alanine → H+ + Undecaprenyl-diphospho-N-acetylmuramoyl-(N-acetylglucosamine)-L-ala-D-glu-meso-2,6-diaminopimeloyl-D-ala-D-ala + UDP  (cytosol)
   Genes: SFJ1713_RS00300
   MetaNetX MNXR55985

27. glutamine synthetase (uaagmda), EC 6.3.1.2
   ATP + Ammonium + Undecaprenyl-diphospho-N-acetylmuramoyl-(N-acetylglucosamine)-L-ala-D-glu-meso-2,6-diaminopimeloyl-D-ala-D-ala → ADP + H+ + phosphate + Undecaprenyl-diphospho-N-acetylmuramoyl-(N-acetylglucosamine)-L-alanyl-D-glutaminyl-meso-2,6-diaminopimeloyl-D-alanyl-D-alanine  (cytosol)
   Genes: SFJ1713_RS19895
   MetaNetX MNXR83021

28. Peptidoglycan subunit synthesis
   Peptidoglycan polymer (n-1 subunits) + H+ + Undecaprenyl-diphospho-N-acetylmuramoyl-(N-acetylglucosamine)-L-ala-D-glu-meso-2,6-diaminopimeloyl-D-ala-D-ala → Peptidoglycan polymer (n subunits) + CO2 + Undecaprenyl diphosphate  (cytosol)
   Genes: SFJ1713_RS22815 or SFJ1713_RS00725
   MetaNetX MNXR67415

29. undecaprenyl-diphosphatase, EC 3.6.1.27
   H2O + Undecaprenyl diphosphate → H+ + phosphate + Undecaprenyl phosphate  (cytosol)
   Genes: SFJ1713_RS17670
   MetaNetX MNXR55989

30. UDP-N-acetylglucosamine:undecaprenylphosphate N-acetylglucosamine -1-phosphate transferase, EC 2.7.8.33
   UDP-N-acetyl-alpha-D-glucosamine(2-) + Undecaprenyl phosphate → UMP + Undecaprenyl diphospho N-acetyl-glucosamine  (cytosol)
   Genes: SFJ1713_RS20365
   MetaNetX MNXR81467

31. phospho-N-acetylmuramoyl-pentapeptide-transferase (gamma-glutamate), EC 2.7.8.13
   UDP-N-acetylmuramoyl-L-alanyl-gamma-D-glutamyl-L-lysyl-D-alanyl-D-alanine + Undecaprenyl phosphate → Undecaprenyl-diphospho-N-acetylmuramoyl-L-alanyl-gamma-D-glutamyl-L-lysyl-D-alanyl-D-alanine + UMP  (cytosol)
   Genes: SFJ1713_RS00315
   MetaNetX MNXR55822

32. UDP-N-acetylglucosamine-N-acetylmuramyl-(pentapeptide)pyrophosphoryl-undecaprenol N-acetylglucosamine transferase, EC 2.4.1.227
   Undecaprenyl-diphospho-N-acetylmuramoyl-L-alanyl-gamma-D-glutamyl-L-lysyl-D-alanyl-D-alanine + UDP-N-acetyl-alpha-D-glucosamine(2-) → H+ + Undecaprenyl-diphospho-N-acetylmuramoyl-(N-acetylglucosamine)-L-alanyl-gamma-D-glutamyl-L-lysyl-D-alanyl-D-alanine + UDP  (cytosol)
   Genes: SFJ1713_RS00300
   MetaNetX MNXR55984

33. glutamine synthetase (uaaGgla), EC 6.3.1.2
   ATP + Ammonium + Undecaprenyl-diphospho-N-acetylmuramoyl-(N-acetylglucosamine)-L-alanyl-gamma-D-glutamyl-L-lysyl-D-alanyl-D-alanine → ADP + H+ + phosphate + Undecaprenyl-diphospho-N-acetylmuramoyl-(N-acetylglucosamine)-L-alanyl-D-isoglutaminyl-L-lysyl-D-alanyl-D-alanine  (cytosol)
   Genes: SFJ1713_RS19895
   MetaNetX MNXR83020

34. Undecaprenyl diphosphate synthase, EC 2.5.1.31
   Farnesyl diphosphate + 8 Isopentenyl diphosphate → 8 Diphosphate + Undecaprenyl diphosphate  (cytosol)
   Genes: SFJ1713_RS00855
   MetaNetX MNXR55990

35. URFGTT, EC 2.1.1.-
   2-Octaprenyl-6-methoxy-1,4-benzoquinone + S-Adenosyl-L-methionine → 2-Octaprenyl-3-methyl-6-methoxy-1,4-benzoquinone + S-Adenosyl-L-homocysteine + H+  (cytosol)
   Genes: 754092.3.3968_13.peg
   MetaNetX MNXR56039